A KEGG organism pathway
Organism: Serratia sp. B1 (Prokaryotes > Bacteria > Enterobacteria > Serratia)
The steps and any description are KEGG's general ones. This genome's genes are matched to them by orthology.
Only part of this genome's gene assignments is listed here.

## Genes
  pfkA (QEP77_23595): 6-phosphofructokinase 1 [K00850; EC 2.7.1.11]
  ppk1 (QEP77_04160): polyphosphate kinase [K00937; EC 2.7.4.1]
  pcnB (QEP77_01825): poly(A) polymerase [K00970; EC 2.7.7.19]
  eno (QEP77_19205): enolase 1/2/3 [K01689; EC 4.2.1.11]
  rho (QEP77_22400): transcription termination factor Rho [K03628]
  recQ (QEP77_22230): ATP-dependent DNA helicase RecQ [K03654; EC 5.6.2.4]
  hfq (QEP77_21265): host factor-I protein [K03666]
  dnaK (QEP77_19725): molecular chaperone DnaK [K04043]
  QEP77_20925: DEAD/DEAH family ATP-dependent RNA helicase [K05592; EC 5.6.2.7]
  rne (QEP77_13085): ribonuclease E [K08300; EC 3.1.26.12]
  rhlE (QEP77_16045): ATP-dependent RNA helicase RhlE [K11927; EC 5.6.2.7]
  rnr (QEP77_21230): ribonuclease R [K12573; EC 3.1.13.1]

The pathway described above: RNA degradation - Serratia sp. B1
KEGG pathway serb03018
Class: Genetic Information Processing > Folding, sorting and degradation
